Cardiolipin Biosynthesis CL(12:0/14:0/15:0/21:0) (PW266137)

Organism: Mus musculus
Category: Metabolic
Propagated by homology from PW191645

Summary
Cardiolipin (CL) is an important component of the inner mitochondrial membrane where it constitutes about 20% of the total lipid composition. It is essential for the optimal function of numerous enzymes that are involved in mitochondrial energy metabolism (Wikipedia). Cardiolipin biosynthesis occurs mainly in the mitochondria, but there also exists an alternative synthesis route for CDP-diacylglycerol that takes place in the endoplasmic reticulum. This second route may supplement this pathway. All membrane-localized enzymes are coloured dark green in the image. First, dihydroxyacetone phosphate (or glycerone phosphate) from glycolysis is used by the cytosolic enzyme glycerol-3-phosphate dehydrogenase [NAD(+)] to synthesize sn-glycerol 3-phosphate. Second, the mitochondrial outer membrane enzyme glycerol-3-phosphate acyltransferase esterifies an acyl-group to the sn-1 position of sn-glycerol 3-phosphate to form 1-acyl-sn-glycerol 3-phosphate (lysophosphatidic acid or LPA). Third, the enzyme 1-acyl-sn-glycerol-3-phosphate acyltransferase converts LPA into phosphatidic acid (PA or 1,2-diacyl-sn-glycerol 3-phosphate) by esterifying an acyl-group to the sn-2 position of the glycerol backbone. PA is then transferred to the inner mitochondrial membrane to continue cardiolipin synthesis. Fourth, magnesium-dependent phosphatidate cytidylyltransferase catalyzes the conversion of PA into CDP-diacylglycerol. Fifth, CDP-diacylglycerol--glycerol-3-phosphate 3-phosphatidyltransferase synthesizes phosphatidylglycerophosphate (PGP). Sixth, phosphatidylglycerophosphatase and protein-tyrosine phosphatase dephosphorylates PGP to form phosphatidylglycerol (PG). Last, cardiolipin synthase catalyzes the synthesis of cardiolipin by transferring a phosphatidyl group from a second CDP-diacylglycerol to PG. It requires a divalent metal cation cofactor.

Reactions among these elements
1. Dihydroxyacetone phosphate + NADH => Glycerol 3-phosphate + NAD; enzyme: Glycerol-3-phosphate dehydrogenase [NAD(+)], cytoplasmic (Gpd1)
2. Lauroyl-CoA + Glycerol 3-phosphate => Coenzyme A + LysoPA(12:0/0:0); enzyme: Glycerol-3-phosphate acyltransferase (Gpam), glycerol-3-phosphate acyltransferase

Proteins
Glycerol-3-phosphate dehydrogenase [NAD(+)], cytoplasmic (Gpd1, P13707); Glycerol-3-phosphate dehydrogenase [NAD(+)], cytoplasmic (Gpd1, Q5DTS5); 1-Acyl-sn-glycerol-3-phosphate acyltransferase epsilon (Agpat5, Q9D1E8); 1-acyl-sn-glycerol-3-phosphate acyltransferase epsilon (Agpat5, Q8CGN6); Phosphatidate cytidylyltransferase 2 (Cds2, Q99L43); Phosphatidate cytidylyltransferase 2 (Cds2, Q6NSU1); CDP-diacylglycerol--glycerol-3-phosphate 3-phosphatidyltransferase, mitochondrial (Pgs1, Q8BHF7); CDP-diacylglycerol--glycerol-3-phosphate 3-phosphatidyltransferase, mitochondrial (Pgs1, Q8R4R7); Phosphatidylglycerophosphatase and protein-tyrosine phosphatase 1 (Ptpmt1, Q66GT5); Phosphatidylglycerophosphatase and protein-tyrosine phosphatase 1 (Ptpmt1, Q9D622); Glycerol-3-phosphate acyltransferase; Cardiolipin synthase

Genes in the diagram
Gpam, Crls1

Metabolites
CDP-DG(12:0/14:0); Coenzyme A; Cytidine monophosphate; Cytidine triphosphate; Dihydroxyacetone phosphate; Glycerol 3-phosphate; Hydrogen Ion; Lauroyl-CoA; LysoPA(12:0/0:0); NAD; NADH; PA(12:0/14:0); PG(16:0/16:0); PGP(12:0/14:0); Phosphate; Pyrophosphate; Tetradecanoyl-CoA ; Water